Phenylpropanoid biosynthesis in an organism or community that the file does not name
Subsystem of S28_minglc_871_04-11-2021 (andreas-wagner-uzh/community-assembly-2022), a genome-scale metabolic model of an organism or community that the file does not name. It holds 7 reactions.
The model file names no subsystems; reactions are grouped by the subsystem or pathway that their identifiers have in BiGG, VMH, KEGG or MetaCyc, so a group may be only a fragment of its pathway.

1. 3,4-Dihydroxy-trans-cinnamate:CoA ligase (AMP-forming) (R01943)
   ATP + CoA + Caffeate -> PPi + AMP + Caffeoyl-CoA  (cytosol)

2. Caffeoyl-CoA:quinate O-(hydroxycinnamoyl)transferase (R01945)
   quin + Caffeoyl-CoA <-> CoA + Chlorogenate  (cytosol)

3. caffeic aldehyde:3,4-dihydroxy-trans-cinnamate 3-O-methyltransferase (R06574)
   S-Adenosyl-L-methionine + Caffeyl aldehyde -> S-Adenosyl-homocysteine + Ferulaldehyde  (cytosol)

4. trans-5-O-(4-coumaroyl)-D-quinate,NADPH:oxygen oxidoreductase (R04342)
   NADPH + O2 + H+ + p-Coumaroyl quinic acid -> H2O + NADP + Chlorogenate  (cytosol)

5. 2-Aminomuconate aminohydrolase (R02220)
   NADPH + H+ + Sinapoyl-CoA -> NADP + CoA + Sinapaldehyde  (cytosol)

6. Ferulate:CoA ligase (AMP-forming) (R02194)
   ATP + CoA + Ferulate -> PPi + AMP + Feruloyl-CoA  (cytosol)

7. 4-Coumaroyl-CoA:shikimate O-(hydroxycinnamoyl)transferase (R02416)
   4-Coumaroyl-CoA + skm -> CoA + 4-Coumaroylshikimate  (cytosol)